Pathway: Biosynthesis of secondary metabolites - Bifidobacterium breve 12L (part 1 of 2)
KEGG pathway bbre01110
Organism: Bifidobacterium breve 12L (Prokaryotes > Bacteria > Actinomycetota > Bifidobacterium)
Derived from the reference map by orthology, which does not show that the pathway is active here.
Class: Pathway map

Valine/isoleucine biosynthesis, pyruvate => valine / 2-oxobutanoate => isoleucine (module M00019, complete in this genome):
(1) Pyruvate <=> (S)-2-Acetolactate. (S)-2-Acetolactate + CO2 <=> 2 Pyruvate (R00226, EC 2.2.1.6). Catalysed by acetolactate synthase I/II/III large subunit: B12L_0329; acetolactate synthase I/III small subunit: ilvN (B12L_0328).
(2) (S)-2-Acetolactate <=> 3-Hydroxy-3-methyl-2-oxobutanoic acid (R05071, EC 1.1.1.86). Catalysed by ketol-acid reductoisomerase: ilvC (B12L_0100), ilvC (B12L_0101).
(3) 3-Hydroxy-3-methyl-2-oxobutanoic acid <=> (R)-2,3-Dihydroxy-3-methylbutanoate. (R)-2,3-Dihydroxy-3-methylbutanoate + NADP+ <=> 3-Hydroxy-3-methyl-2-oxobutanoic acid + NADPH + H+ (R04440, EC 1.1.1.86). Catalysed by ketol-acid reductoisomerase: ilvC.
  Alternative to steps 2-3: (S)-2-Acetolactate => (R)-2,3-Dihydroxy-3-methylbutanoate. (R)-2,3-Dihydroxy-3-methylbutanoate + NADP+ <=> (S)-2-Acetolactate + NADPH + H+ (R04439, EC 1.1.1.86). Catalysed by ketol-acid reductoisomerase: ilvC.
(4) (R)-2,3-Dihydroxy-3-methylbutanoate <=> 3-Methyl-2-oxobutanoic acid. (R)-2,3-Dihydroxy-3-methylbutanoate <=> 3-Methyl-2-oxobutanoic acid + H2O (R04441, EC 4.2.1.9). Catalysed by dihydroxy-acid dehydratase: ilvD (B12L_1338).
(5) 3-Methyl-2-oxobutanoic acid <=> L-Valine. L-Valine + 2-Oxoglutarate <=> 3-Methyl-2-oxobutanoic acid + L-Glutamate (R01214, EC 2.6.1.42). Catalysed by branched-chain amino acid aminotransferase: B12L_0858.
(6) New starting compound: 2-Oxobutanoate <=> (S)-2-Aceto-2-hydroxybutanoate. Pyruvate + 2-Oxobutanoate <=> (S)-2-Aceto-2-hydroxybutanoate + CO2 (R08648, EC 2.2.1.6). Catalysed by acetolactate synthase I/II/III large subunit: B12L_0329; acetolactate synthase I/III small subunit: ilvN.
(7) (S)-2-Aceto-2-hydroxybutanoate <=> (R)-3-Hydroxy-3-methyl-2-oxopentanoate (R05069, EC 1.1.1.86). Catalysed by ketol-acid reductoisomerase: ilvC.
(8) (R)-3-Hydroxy-3-methyl-2-oxopentanoate <=> (R)-2,3-Dihydroxy-3-methylpentanoate. (R)-2,3-Dihydroxy-3-methylpentanoate + NADP+ <=> (R)-3-Hydroxy-3-methyl-2-oxopentanoate + NADPH + H+ (R05068, EC 1.1.1.86). Catalysed by ketol-acid reductoisomerase: ilvC.
(9) (R)-2,3-Dihydroxy-3-methylpentanoate <=> (S)-3-Methyl-2-oxopentanoic acid. (R)-2,3-Dihydroxy-3-methylpentanoate <=> (S)-3-Methyl-2-oxopentanoic acid + H2O (R05070, EC 4.2.1.9). Catalysed by dihydroxy-acid dehydratase: ilvD.
(10) (S)-3-Methyl-2-oxopentanoic acid <=> L-Isoleucine. L-Isoleucine + 2-Oxoglutarate <=> (S)-3-Methyl-2-oxopentanoic acid + L-Glutamate (R02199, EC 2.6.1.42). Catalysed by branched-chain amino acid aminotransferase: B12L_0858.

Threonine biosynthesis, aspartate => homoserine => threonine (module M00018, complete in this genome):
(1) L-Aspartate <=> 4-Phospho-L-aspartate. ATP + L-Aspartate <=> ADP + 4-Phospho-L-aspartate (R00480, EC 2.7.2.4). Catalysed by aspartate kinase: B12L_0139.
(2) 4-Phospho-L-aspartate <=> L-Aspartate 4-semialdehyde. L-Aspartate 4-semialdehyde + Orthophosphate + NADP+ <=> 4-Phospho-L-aspartate + NADPH + H+ (R02291, EC 1.2.1.11). Catalysed by aspartate-semialdehyde dehydrogenase: asd (B12L_0141).
(3) L-Aspartate 4-semialdehyde <=> L-Homoserine. L-Homoserine + NAD+ <=> L-Aspartate 4-semialdehyde + NADH + H+ (R01773, EC 1.1.1.3). Catalysed by homoserine dehydrogenase: B12L_1682. Alternatively: L-Homoserine + NADP+ <=> L-Aspartate 4-semialdehyde + NADPH + H+ (R01775, EC 1.1.1.3). Catalysed by homoserine dehydrogenase: B12L_1682.
(4) L-Homoserine <=> O-Phospho-L-homoserine. ATP + L-Homoserine <=> ADP + O-Phospho-L-homoserine (R01771, EC 2.7.1.39). Catalysed by homoserine kinase: B12L_1681.
(5) O-Phospho-L-homoserine <=> L-Threonine. O-Phospho-L-homoserine + H2O <=> L-Threonine + Orthophosphate (R01466, EC 4.2.3.1). Catalysed by threonine synthase: thrC (B12L_0638).

Leucine biosynthesis, 2-oxoisovalerate => 2-oxoisocaproate (module M00432, complete in this genome):
(1) 3-Methyl-2-oxobutanoic acid + Acetyl-CoA <=> alpha-Isopropylmalate. alpha-Isopropylmalate + CoA <=> Acetyl-CoA + 3-Methyl-2-oxobutanoic acid + H2O (R01213, EC 2.3.3.13). Catalysed by 2-isopropylmalate synthase: leuA (B12L_0159).
(2) alpha-Isopropylmalate <=> (2R,3S)-3-Isopropylmalate. alpha-Isopropylmalate <=> 2-Isopropylmaleate + H2O (R03968, EC 4.2.1.33). Catalysed by 3-isopropylmalate/(R)-2-methylmalate dehydratase large subunit: leuC (B12L_1700); 3-isopropylmalate/(R)-2-methylmalate dehydratase small subunit: leuD (B12L_1699). Then: (2R,3S)-3-Isopropylmalate <=> 2-Isopropylmaleate + H2O (R04001, EC 4.2.1.33). Catalysed by 3-isopropylmalate/(R)-2-methylmalate dehydratase large subunit: leuC; 3-isopropylmalate/(R)-2-methylmalate dehydratase small subunit: leuD.
(3) (2R,3S)-3-Isopropylmalate => 4-Methyl-2-oxopentanoate. (2R,3S)-3-Isopropylmalate + NAD+ <=> (2S)-2-Isopropyl-3-oxosuccinate + NADH + H+ (R04426, EC 1.1.1.85). Catalysed by 3-isopropylmalate dehydrogenase: B12L_0403. Then: 4-Methyl-2-oxopentanoate + CO2 <=> (2S)-2-Isopropyl-3-oxosuccinate (R01652). Non-enzymatic.

dTDP-L-Rha biosynthesis, Glc-1P => dTDP-L-Rha (module M00793, complete in this genome):
(1) D-Glucose 1-phosphate <=> dTDP-glucose. dTTP + D-Glucose 1-phosphate <=> Diphosphate + dTDP-glucose (R02328, EC 2.7.7.24). Catalysed by glucose-1-phosphate thymidylyltransferase: rfbA (B12L_1737).
(2) dTDP-glucose <=> dTDP-4-oxo-6-deoxy-D-glucose. dTDP-glucose <=> dTDP-4-oxo-6-deoxy-D-glucose + H2O (R06513, EC 4.2.1.46). Catalysed by dTDP-glucose 4,6-dehydratase: rfbB (B12L_1739).
(3) dTDP-4-oxo-6-deoxy-D-glucose <=> dTDP-4-dehydro-beta-L-rhamnose (R06514, EC 5.1.3.13). Catalysed by dTDP-4-dehydrorhamnose 3,5-epimerase/reductase: B12L_1738.
(4) dTDP-4-dehydro-beta-L-rhamnose <=> dTDP-L-rhamnose. dTDP-L-rhamnose + NADP+ <=> dTDP-4-dehydro-beta-L-rhamnose + NADPH + H+ (R02777, EC 1.1.1.133). Catalysed by dTDP-4-dehydrorhamnose 3,5-epimerase/reductase: B12L_1738.

Histidine biosynthesis, PRPP => histidine (module M00026, partly present):
(1) 5-Phospho-alpha-D-ribose 1-diphosphate <=> 1-(5-Phospho-D-ribosyl)-ATP. 1-(5-Phospho-D-ribosyl)-ATP + Diphosphate <=> ATP + 5-Phospho-alpha-D-ribose 1-diphosphate (R01071, EC 2.4.2.17). Catalysed by ATP phosphoribosyltransferase: hisG (B12L_0961).
(2) 1-(5-Phospho-D-ribosyl)-ATP <=> Phosphoribosyl-AMP. 1-(5-Phospho-D-ribosyl)-ATP + H2O <=> Phosphoribosyl-AMP + Diphosphate (R04035, EC 3.6.1.31). Catalysed by phosphoribosyl-ATP pyrophosphohydrolase: B12L_0962.
(3) Phosphoribosyl-AMP <=> 5-(5-Phospho-D-ribosylaminoformimino)-1-(5-phosphoribosyl)-imidazole-4-carboxamide. Phosphoribosyl-AMP + H2O <=> 5-(5-Phospho-D-ribosylaminoformimino)-1-(5-phosphoribosyl)-imidazole-4-carboxamide (R04037, EC 3.5.4.19). Catalysed by phosphoribosyl-AMP cyclohydrolase: hisI (B12L_0989).
(4) 5-(5-Phospho-D-ribosylaminoformimino)-1-(5-phosphoribosyl)-imidazole-4-carboxamide <=> N-(5'-Phospho-D-1'-ribulosylformimino)-5-amino-1-(5''-phospho-D-ribosyl)-4-imidazolecarboxamide (R04640, EC 5.3.1.16). Catalysed by phosphoribosyl isomerase A: B12L_1226.
(5) N-(5'-Phospho-D-1'-ribulosylformimino)-5-amino-1-(5''-phospho-D-ribosyl)-4-imidazolecarboxamide <=> D-erythro-1-(Imidazol-4-yl)glycerol 3-phosphate. N-(5'-Phospho-D-1'-ribulosylformimino)-5-amino-1-(5''-phospho-D-ribosyl)-4-imidazolecarboxamide + L-Glutamine <=> D-erythro-1-(Imidazol-4-yl)glycerol 3-phosphate + 1-(5'-Phosphoribosyl)-5-amino-4-imidazolecarboxamide + L-Glutamate (R04558, EC 4.3.2.10). Catalysed by imidazole glycerol-phosphate synthase subunit HisF: hisF (B12L_0990); imidazole glycerol-phosphate synthase subunit HisH: hisH (B12L_1227).
(6) D-erythro-1-(Imidazol-4-yl)glycerol 3-phosphate <=> 3-(Imidazol-4-yl)-2-oxopropyl phosphate. D-erythro-1-(Imidazol-4-yl)glycerol 3-phosphate <=> 3-(Imidazol-4-yl)-2-oxopropyl phosphate + H2O (R03457, EC 4.2.1.19). Catalysed by imidazoleglycerol-phosphate dehydratase: hisB (B12L_1229).
(7) 3-(Imidazol-4-yl)-2-oxopropyl phosphate <=> L-Histidinol phosphate. L-Histidinol phosphate + 2-Oxoglutarate <=> 3-(Imidazol-4-yl)-2-oxopropyl phosphate + L-Glutamate (R03243, EC 2.6.1.9). Catalysed by histidinol-phosphate aminotransferase: B12L_1230.
(8) L-Histidinol phosphate <=> L-Histidinol. Reaction R03013. No gene is listed for this step.
(9) L-Histidinol <=> L-Histidinal. L-Histidinol + NAD+ <=> L-Histidinal + NADH + H+ (R03012, EC 1.1.1.23). Catalysed by histidinol dehydrogenase: hisD (B12L_1231).
(10) L-Histidinal <=> L-Histidine. L-Histidinal + H2O + NAD+ <=> L-Histidine + NADH + H+ (R01163, EC 1.1.1.23). Catalysed by histidinol dehydrogenase: hisD.

C5 isoprenoid biosynthesis, non-mevalonate pathway (module M00096, partly present):
(1) D-Glyceraldehyde 3-phosphate + Pyruvate <=> 1-Deoxy-D-xylulose 5-phosphate. Pyruvate + D-Glyceraldehyde 3-phosphate <=> 1-Deoxy-D-xylulose 5-phosphate + CO2 (R05636, EC 2.2.1.7). Catalysed by 1-deoxy-D-xylulose-5-phosphate synthase: B12L_0483.
(2) 1-Deoxy-D-xylulose 5-phosphate <=> 2-C-Methyl-D-erythritol 4-phosphate. 2-C-Methyl-D-erythritol 4-phosphate + NADP+ <=> 1-Deoxy-D-xylulose 5-phosphate + NADPH + H+ (R05688, EC 1.1.1.267). Catalysed by 1-deoxy-D-xylulose-5-phosphate reductoisomerase: dxr (B12L_0574).
(3) 2-C-Methyl-D-erythritol 4-phosphate <=> 4-(Cytidine 5'-diphospho)-2-C-methyl-D-erythritol. 2-C-Methyl-D-erythritol 4-phosphate + CTP <=> 4-(Cytidine 5'-diphospho)-2-C-methyl-D-erythritol + Diphosphate (R05633, EC 2.7.7.60). Catalysed by 2-C-methyl-D-erythritol 4-phosphate cytidylyltransferase: B12L_1631.
(4) 4-(Cytidine 5'-diphospho)-2-C-methyl-D-erythritol <=> 2-Phospho-4-(cytidine 5'-diphospho)-2-C-methyl-D-erythritol. 4-(Cytidine 5'-diphospho)-2-C-methyl-D-erythritol + ATP <=> 2-Phospho-4-(cytidine 5'-diphospho)-2-C-methyl-D-erythritol + ADP (R05634, EC 2.7.1.148). Catalysed by 4-diphosphocytidyl-2-C-methyl-D-erythritol kinase: B12L_1849.
(5) 2-Phospho-4-(cytidine 5'-diphospho)-2-C-methyl-D-erythritol <=> 2-C-Methyl-D-erythritol 2,4-cyclodiphosphate. 2-Phospho-4-(cytidine 5'-diphospho)-2-C-methyl-D-erythritol <=> 2-C-Methyl-D-erythritol 2,4-cyclodiphosphate + CMP (R05637, EC 4.6.1.12). Catalysed by 2-C-methyl-D-erythritol 2,4-cyclodiphosphate synthase: ispF (B12L_0671).
(6) 2-C-Methyl-D-erythritol 2,4-cyclodiphosphate <=> 1-Hydroxy-2-methyl-2-butenyl 4-diphosphate. 2-C-Methyl-D-erythritol 2,4-cyclodiphosphate + 2 Reduced ferredoxin <=> 1-Hydroxy-2-methyl-2-butenyl 4-diphosphate + H2O + 2 Oxidized ferredoxin (R08689, EC 1.17.7.1). Catalysed by (E)-4-hydroxy-3-methylbut-2-enyl-diphosphate synthase: ispG (B12L_0575). Alternatively: 1-Hydroxy-2-methyl-2-butenyl 4-diphosphate + H2O + Oxidized flavodoxin <=> 2-C-Methyl-D-erythritol 2,4-cyclodiphosphate + Reduced flavodoxin (R10859, EC 1.17.7.3). Catalysed by (E)-4-hydroxy-3-methylbut-2-enyl-diphosphate synthase: ispG.
(7) 1-Hydroxy-2-methyl-2-butenyl 4-diphosphate <=> Isopentenyl diphosphate. 1-Hydroxy-2-methyl-2-butenyl 4-diphosphate + 2 Reduced ferredoxin + 2 H+ <=> Isopentenyl diphosphate + 2 Oxidized ferredoxin + H2O (R05884, EC 1.17.7.4). Catalysed by 4-hydroxy-3-methylbut-2-en-1-yl diphosphate reductase: B12L_1180.
(8) Isopentenyl diphosphate <=> Dimethylallyl diphosphate. Reaction R01123. No gene is listed for this step.

Lysine biosynthesis, DAP aminotransferase pathway, aspartate => lysine (module M00527, partly present):
(1) L-Aspartate <=> 4-Phospho-L-aspartate. Reaction R00480 (B12L_0139), as in step 1 of module M00018.
(2) 4-Phospho-L-aspartate <=> L-Aspartate 4-semialdehyde. Reaction R02291 (asd), as in step 2 of module M00018.
(3) L-Aspartate 4-semialdehyde <=> (2S,4S)-4-Hydroxy-2,3,4,5-tetrahydrodipicolinate. L-Aspartate 4-semialdehyde + Pyruvate <=> (2S,4S)-4-Hydroxy-2,3,4,5-tetrahydrodipicolinate + H2O (R10147, EC 4.3.3.7). Catalysed by 4-hydroxy-tetrahydrodipicolinate synthase: B12L_0151, dapA (B12L_0427).
(4) (2S,4S)-4-Hydroxy-2,3,4,5-tetrahydrodipicolinate <=> 2,3,4,5-Tetrahydrodipicolinate. 2,3,4,5-Tetrahydrodipicolinate + NAD+ + H2O <=> (2S,4S)-4-Hydroxy-2,3,4,5-tetrahydrodipicolinate + NADH + H+ (R04198, EC 1.17.1.8). Catalysed by 4-hydroxy-tetrahydrodipicolinate reductase: dapB (B12L_0426). Alternatively: 2,3,4,5-Tetrahydrodipicolinate + NADP+ + H2O <=> (2S,4S)-4-Hydroxy-2,3,4,5-tetrahydrodipicolinate + NADPH + H+ (R04199, EC 1.17.1.8). Catalysed by 4-hydroxy-tetrahydrodipicolinate reductase: dapB.
(5) 2,3,4,5-Tetrahydrodipicolinate <=> LL-2,6-Diaminoheptanedioate. Reaction R07613. No gene is listed for this step.
(6) LL-2,6-Diaminoheptanedioate <=> meso-2,6-Diaminoheptanedioate (R02735, EC 5.1.1.7). Catalysed by diaminopimelate epimerase: dapF (B12L_0564).
(7) meso-2,6-Diaminoheptanedioate <=> L-Lysine. meso-2,6-Diaminoheptanedioate <=> L-Lysine + CO2 (R00451, EC 4.1.1.20). Catalysed by diaminopimelate decarboxylase: B12L_1685.

Shikimate pathway, phosphoenolpyruvate + erythrose-4P => chorismate (module M00022, partly present):
(1) Phosphoenolpyruvate + D-Erythrose 4-phosphate <=> 2-Dehydro-3-deoxy-D-arabino-heptonate 7-phosphate. Phosphoenolpyruvate + D-Erythrose 4-phosphate + H2O <=> 2-Dehydro-3-deoxy-D-arabino-heptonate 7-phosphate + Orthophosphate (R01826, EC 2.5.1.54). Catalysed by 3-deoxy-7-phosphoheptulonate synthase: B12L_1626, B12L_1627.
(2) 2-Dehydro-3-deoxy-D-arabino-heptonate 7-phosphate <=> 3-Dehydroquinate. 2-Dehydro-3-deoxy-D-arabino-heptonate 7-phosphate <=> 3-Dehydroquinate + Orthophosphate (R03083, EC 4.2.3.4). Catalysed by shikimate kinase / 3-dehydroquinate synthase: B12L_0834.
(3) 3-Dehydroquinate <=> 3-Dehydroshikimate. 3-Dehydroquinate <=> 3-Dehydroshikimate + H2O (R03084, EC 4.2.1.10). Catalysed by 3-dehydroquinate dehydratase II: aroQ (B12L_0835).
(4) 3-Dehydroshikimate <=> Shikimate. Reaction R02413. No gene is listed for this step.
(5) Shikimate <=> Shikimate 3-phosphate. ATP + Shikimate <=> ADP + Shikimate 3-phosphate (R02412, EC 2.7.1.71). Catalysed by shikimate kinase / 3-dehydroquinate synthase: B12L_0834.
(6) Shikimate 3-phosphate <=> 5-O-(1-Carboxyvinyl)-3-phosphoshikimate. Phosphoenolpyruvate + Shikimate 3-phosphate <=> Orthophosphate + 5-O-(1-Carboxyvinyl)-3-phosphoshikimate (R03460, EC 2.5.1.19). Catalysed by 3-phosphoshikimate 1-carboxyvinyltransferase: aroA (B12L_0695).
(7) 5-O-(1-Carboxyvinyl)-3-phosphoshikimate <=> Chorismate. 5-O-(1-Carboxyvinyl)-3-phosphoshikimate <=> Chorismate + Orthophosphate (R01714, EC 4.2.3.5). Catalysed by chorismate synthase: aroC (B12L_0833).

Ornithine-ammonia cycle (module M00978, partly present):
(1) Ammonia <=> L-Glutamine. ATP + L-Glutamate + Ammonia <=> ADP + Orthophosphate + L-Glutamine (R00253, EC 6.3.1.2). Catalysed by glutamine synthetase: glnA (B12L_0588), glnA (B12L_1224).
(2) L-Glutamine <=> Carbamoyl phosphate. 2 ATP + L-Glutamine + HCO3- + H2O <=> 2 ADP + Orthophosphate + L-Glutamate + Carbamoyl phosphate (R00575, EC 6.3.5.5). Catalysed by carbamoyl-phosphate synthase large subunit: carB (B12L_0549); carbamoyl-phosphate synthase small subunit: carA (B12L_0548).
(3) Carbamoyl phosphate <=> L-Citrulline. Carbamoyl phosphate + L-Ornithine <=> Orthophosphate + L-Citrulline (R01398, EC 2.1.3.3). Catalysed by ornithine carbamoyltransferase: argF (B12L_0604).
(4) L-Citrulline <=> N-(L-Arginino)succinate. ATP + L-Citrulline + L-Aspartate <=> AMP + Diphosphate + N-(L-Arginino)succinate (R01954, EC 6.3.4.5). Catalysed by argininosuccinate synthase: B12L_0606.
(5) N-(L-Arginino)succinate <=> L-Arginine. N-(L-Arginino)succinate <=> Fumarate + L-Arginine (R01086, EC 4.3.2.1). Catalysed by argininosuccinate lyase: argH (B12L_0611).
(6) L-Arginine <=> CO2 + Ammonia. Reaction R13308. No gene is listed for this step.

Phenylalanine biosynthesis, chorismate => phenylpyruvate => phenylalanine (module M00024, partly present):
(1) Chorismate <=> Prephenate (R01715, EC 5.4.99.5). Catalysed by chorismate mutase: B12L_0244; chorismate mutase / prephenate dehydratase: B12L_1154.
(2) Prephenate <=> Phenylpyruvate. Prephenate <=> Phenylpyruvate + H2O + CO2 (R01373, EC 4.2.1.51). Catalysed by chorismate mutase / prephenate dehydratase: B12L_1154.
(3) Phenylpyruvate <=> L-Phenylalanine. L-Phenylalanine + 2-Oxoglutarate <=> Phenylpyruvate + L-Glutamate (R00694, EC 2.6.1.1, 2.6.1.9). Catalysed by aspartate aminotransferase: B12L_1661; histidinol-phosphate aminotransferase: B12L_1230; aspartate aminotransferase: B12L_0908.

C10-C20 isoprenoid biosynthesis, bacteria (module M00364, partly present):
(1) Dimethylallyl diphosphate + Isopentenyl diphosphate <=> Geranyl diphosphate. Dimethylallyl diphosphate + Isopentenyl diphosphate <=> Diphosphate + Geranyl diphosphate (R01658, EC 2.5.1.1). Catalysed by geranylgeranyl diphosphate synthase, type I: B12L_1115.
(2) Geranyl diphosphate + Isopentenyl diphosphate <=> trans,trans-Farnesyl diphosphate. Geranyl diphosphate + Isopentenyl diphosphate <=> Diphosphate + trans,trans-Farnesyl diphosphate (R02003, EC 2.5.1.10). Catalysed by geranylgeranyl diphosphate synthase, type I: B12L_1115.
(3) trans,trans-Farnesyl diphosphate + Isopentenyl diphosphate <=> Geranylgeranyl diphosphate. trans,trans-Farnesyl diphosphate + Isopentenyl diphosphate <=> Diphosphate + Geranylgeranyl diphosphate (R02061, EC 2.5.1.29). Catalysed by geranylgeranyl diphosphate synthase, type I: B12L_1115.

Trehalose biosynthesis, D-glucose-1P => trehalose (module M00565, partly present):
(1) D-Glucose 1-phosphate <=> ADP-glucose. ATP + D-Glucose 1-phosphate <=> Diphosphate + ADP-glucose (R00948, EC 2.7.7.27). Catalysed by glucose-1-phosphate adenylyltransferase: glgC (B12L_0844).
(2) ADP-glucose <=> Amylose. Reaction R02421. No gene is listed for this step.
(3) Amylose <=> Starch (R02110, EC 2.4.1.18). Catalysed by 1,4-alpha-glucan branching enzyme: glgB (B12L_0669).
(4) Starch <=> Maltodextrin. Starch + n H2O <=> (n+1) Maltodextrin (R11261, EC 3.2.1.68). Catalysed by isoamylase: glgX (B12L_0687), glgX (B12L_1581).
(5) Maltodextrin <=> 1-alpha-D-[(1->4)-alpha-D-Glucosyl](n-1)-alpha-D-glucopyranoside. Reaction R01824. No gene is listed for this step.
(6) 1-alpha-D-[(1->4)-alpha-D-Glucosyl](n-1)-alpha-D-glucopyranoside <=> alpha,alpha-Trehalose. Reaction R11256. No gene is listed for this step.

Further reactions:
  Isochorismate <=> 2-Succinyl-5-enolpyruvyl-6-hydroxy-3-cyclohexene-1-carboxylate. Isochorismate + 2-Oxoglutarate <=> 2-Succinyl-5-enolpyruvyl-6-hydroxy-3-cyclohexene-1-carboxylate + CO2 (R08165, EC 2.2.1.9). Catalysed by 2-succinyl-5-enolpyruvyl-6-hydroxy-3-cyclohexene-1-carboxylate synthase: B12L_0377.
  L-Glutamate <=> L-Glutamyl-tRNA(Glu). tRNA(Glu) + L-Glutamate + ATP <=> L-Glutamyl-tRNA(Glu) + Diphosphate + AMP (R05578, EC 6.1.1.17). Catalysed by glutamyl-tRNA synthetase: gltX (B12L_0180).
  2-Phosphoglycolate <=> Glycolate. 2-Phosphoglycolate + H2O <=> Glycolate + Orthophosphate (R01334, EC 3.1.3.18). Catalysed by phosphoglycolate phosphatase: B12L_0952.
  Glycine <=> Ammonia. Glycine + Tetrahydrofolate + NAD+ <=> 5,10-Methylenetetrahydrofolate + Ammonia + CO2 + NADH + H+ (R01221, EC 1.4.1.27). Catalysed by dihydrolipoyl dehydrogenase: B12L_0590; glycine cleavage system H protein: gcvH (B12L_0400).
  Riboflavin <=> FMN. ATP + Riboflavin <=> ADP + FMN (R00549, EC 2.7.1.26). Catalysed by riboflavin kinase / FMN adenylyltransferase: B12L_1532.
  FMN <=> FAD. ATP + FMN <=> Diphosphate + FAD (R00161, EC 2.7.7.2). Catalysed by riboflavin kinase / FMN adenylyltransferase: B12L_1532.
  1,4-Dihydroxy-2-naphthoate + all-trans-Polyprenyl diphosphate <=> Demethylmenaquinol. all-trans-Polyprenyl diphosphate + 1,4-Dihydroxy-2-naphthoate <=> Demethylmenaquinol + Diphosphate + CO2 (R10757, EC 2.5.1.74). Catalysed by 1,4-dihydroxy-2-naphthoate polyprenyltransferase: menA (B12L_1503).
  Indoleglycerol phosphate <=> Indole. Indoleglycerol phosphate <=> Indole + D-Glyceraldehyde 3-phosphate (R02340, EC 4.2.1.20). Catalysed by tryptophan synthase alpha chain: trpA (B12L_0965); tryptophan synthase beta chain: B12L_0966.
  L-Methionine <=> S-Adenosyl-L-methionine. Orthophosphate + Diphosphate + S-Adenosyl-L-methionine <=> ATP + L-Methionine + H2O (R00177, EC 2.5.1.6). Catalysed by S-adenosylmethionine synthetase: metK (B12L_1340).
  Acetyl-CoA + Oxaloacetate <=> Citrate. Citrate + CoA <=> Acetyl-CoA + H2O + Oxaloacetate (R00351, EC 2.3.3.1). Catalysed by citrate synthase: B12L_1387.
  Citrate <=> cis-Aconitate. Citrate <=> cis-Aconitate + H2O (R01325, EC 4.2.1.3). Catalysed by aconitate hydratase: acnA (B12L_1138).
  cis-Aconitate <=> Isocitrate. Isocitrate <=> cis-Aconitate + H2O (R01900, EC 4.2.1.3). Catalysed by aconitate hydratase: acnA.
  Chorismate <=> Anthranilate. Chorismate + Ammonia <=> Anthranilate + Pyruvate + H2O (R00985, EC 4.1.3.27). Catalysed by anthranilate synthase component I: trpE (B12L_0988).
  Chorismate <=> Anthranilate. Chorismate + L-Glutamine <=> Anthranilate + Pyruvate + L-Glutamate (R00986, EC 4.1.3.27). Catalysed by anthranilate synthase component I: trpE.
  Anthranilate <=> N-(5-Phospho-D-ribosyl)anthranilate. N-(5-Phospho-D-ribosyl)anthranilate + Diphosphate <=> Anthranilate + 5-Phospho-alpha-D-ribose 1-diphosphate (R01073, EC 2.4.2.18). Catalysed by anthranilate phosphoribosyltransferase: B12L_1119.
  N-(5-Phospho-D-ribosyl)anthranilate <=> 1-(2-Carboxyphenylamino)-1-deoxy-D-ribulose 5-phosphate (R03509, EC 5.3.1.24). Catalysed by phosphoribosyl isomerase A: B12L_1226.
  Indoleglycerol phosphate <=> L-Tryptophan. L-Serine + Indoleglycerol phosphate <=> L-Tryptophan + D-Glyceraldehyde 3-phosphate + H2O (R02722, EC 4.2.1.20). Catalysed by tryptophan synthase alpha chain: trpA; tryptophan synthase beta chain: B12L_0966.
  L-Arogenate <=> L-Phenylalanine. L-Arogenate <=> L-Phenylalanine + H2O + CO2 (R00691, EC 4.2.1.51). Catalysed by chorismate mutase / prephenate dehydratase: B12L_1154.
  L-Glutamate + L-Cysteine => gamma-L-Glutamyl-L-cysteine. ATP + L-Glutamate + L-Cysteine <=> ADP + Orthophosphate + gamma-L-Glutamyl-L-cysteine (R00894, EC 6.3.2.2). Catalysed by glutamate---cysteine ligase: B12L_1369.
  trans,trans-Farnesyl diphosphate <=> di-trans,poly-cis-Undecaprenyl diphosphate. trans,trans-Farnesyl diphosphate + 8 Isopentenyl diphosphate <=> di-trans,poly-cis-Undecaprenyl diphosphate + 8 Diphosphate (R06447, EC 2.5.1.31). Catalysed by undecaprenyl diphosphate synthase: B12L_0578.
  Acetyl-CoA <=> Malonyl-CoA. ATP + Acetyl-CoA + HCO3- <=> ADP + Orthophosphate + Malonyl-CoA (R00742, EC 6.4.1.2). Catalysed by acetyl-CoA/propionyl-CoA/long-chain acyl-CoA carboxylase, biotin carboxylase, biotin carboxyl carrier protein: B12L_1651.
  Acetaldehyde <=> Acetate. Acetaldehyde + NAD+ + H2O <=> Acetate + NADH + H+ (R00710, EC 1.2.1.3). Catalysed by aldehyde dehydrogenase (NAD+): B12L_0497.
  cis-beta-D-Glucosyl-2-hydroxycinnamate <=> cis-2-Hydroxycinnamate. cis-beta-D-Glucosyl-2-hydroxycinnamate + H2O <=> cis-2-Hydroxycinnamate + D-Glucose (R04998, EC 3.2.1.21). Catalysed by beta-glucosidase: B12L_1362, B12L_1367; beta-glucosidase: B12L_1589.
  Malonyl-CoA <=> Dodecanoyl-[acyl-carrier protein]. Malonyl-CoA + Acetyl-CoA <=> Dodecanoyl-[acyl-carrier protein] (R11671). Catalysed by 3-oxoacyl-[acyl-carrier protein] reductase: B12L_0121.
  L-Aspartate <=> Oxaloacetate. L-Aspartate + 2-Oxoglutarate <=> Oxaloacetate + L-Glutamate (R00355, EC 2.6.1.1). Catalysed by aspartate aminotransferase: B12L_1661; aspartate aminotransferase: B12L_0908.
  Pyruvate <=> Phosphoenolpyruvate. ATP + Pyruvate <=> ADP + Phosphoenolpyruvate (R00200, EC 2.7.1.40). Catalysed by pyruvate kinase: pyk (B12L_0681).
  Pyruvate <=> Acetyl-CoA. Pyruvate + CoA + NAD+ <=> Acetyl-CoA + CO2 + NADH + H+ (R00209, EC 1.2.1.104). Catalysed by dihydrolipoyl dehydrogenase: B12L_0590.
  L-Tyrosine <=> 3-(4-Hydroxyphenyl)pyruvate. L-Tyrosine + 2-Oxoglutarate <=> 3-(4-Hydroxyphenyl)pyruvate + L-Glutamate (R00734, EC 2.6.1.1, 2.6.1.9). Catalysed by aspartate aminotransferase: B12L_1661; histidinol-phosphate aminotransferase: B12L_1230; aspartate aminotransferase: B12L_0908.
